One subsystem of Lactobacillus helveticus strain AJT (Tjmoutinho/Lactobacillus), a genome-scale metabolic model of Lactobacillus helveticus: 7 reactions and 8 genes.
The model file names no subsystems; reactions are grouped by the subsystem or pathway that their identifiers have in BiGG, VMH, KEGG or MetaCyc, so a group may be only a fragment of its pathway.

1. (R)-Lactate:ferricytochrome-c 2-oxidoreductase, EC 1.1.2.4
   2 Cytochrome c3+ + D-Lactate ⇌ Pyruvate + 2 H+ + 2 Cytochrome c2+  (cytosol)
   Genes: 1587__SBML_DOT5SBML_DOT__peg_._2193

2. (R)-Lactate:NAD+ oxidoreductase, EC 1.1.1.28
   NAD + D-Lactate ⇌ NADH + Pyruvate + H+  (cytosol)
   Genes: 1587__SBML_DOT5SBML_DOT__peg_._2193 or 1587__SBML_DOT5SBML_DOT__peg_._2193

3. (S)-Lactate:ferricytochrome-c 2-oxidoreductase, EC 1.1.2.3
   2 Cytochrome c3+ + L-Lactate ⇌ Pyruvate + 2 H+ + 2 Cytochrome c2+  (cytosol)
   Genes: 1587__SBML_DOT5SBML_DOT__peg_._1773 or 1587__SBML_DOT5SBML_DOT__peg_._302 or 1587__SBML_DOT5SBML_DOT__peg_._984

4. phosphate:oxaloacetate carboxy-lyase (adding phosphate;phosphoenolpyruvate-forming), EC 4.1.1.31
   Phosphate + Oxaloacetate + H+ ⇌ H2O + CO2 + Phosphoenolpyruvate  (cytosol)
   Genes: 1587__SBML_DOT5SBML_DOT__peg_._704

5. oxaloacetate carboxy-lyase (pyruvate-forming), EC 1.1.1.38, 1.1.1.40, 4.1.1.112
   Oxaloacetate + H+ → CO2 + Pyruvate  (cytosol)
   Genes: 1587__SBML_DOT5SBML_DOT__peg_._616

6. diphosphate:acetate phosphotransferase, EC 2.7.2.12
   PPi + Acetate ⇌ Phosphate + Acetylphosphate  (cytosol)
   Genes: 1587__SBML_DOT5SBML_DOT__peg_._567 or 1587__SBML_DOT5SBML_DOT__peg_._568

7. 2-Oxopropanal:NADP+ oxidoreductase, EC 1.2.1.49
   H2O + NADP + 2-Oxopropanal → NADPH + Pyruvate + 2 H+  (cytosol)

Genes: 1587__SBML_DOT5SBML_DOT__peg_._2193, 1587__SBML_DOT5SBML_DOT__peg_._704, 1587__SBML_DOT5SBML_DOT__peg_._616, 1587__SBML_DOT5SBML_DOT__peg_._1773, 1587__SBML_DOT5SBML_DOT__peg_._302, 1587__SBML_DOT5SBML_DOT__peg_._984, 1587__SBML_DOT5SBML_DOT__peg_._567, 1587__SBML_DOT5SBML_DOT__peg_._568

Subsystem: Pyruvate metabolism